# Cardiolipin Biosynthesis CL(18:0/18:1(9Z)/18:1(9Z)/18:1(9Z)) (SMP0084454, PW085472)

Organism: Caenorhabditis elegans
Category: Metabolic

## Reactions and transport
1. NADH + Dihydroxyacetone phosphate + Hydrogen Ion => NAD + Glycerol 3-phosphate; catalysed by Glycerol-3-phosphate dehydrogenase [NAD(+)], cytoplasmic (gpdh-2)
2. Stearoyl-CoA + Glycerol 3-phosphate => Coenzyme A + LPA(18:0/0:0); catalysed by Probable glycerol-3-phosphate acyltransferase, mitochondrial (acl-6)
3. LPA(18:0/0:0) + Oleoyl-CoA => Coenzyme A + PA(18:0/18:1(9Z)); catalysed by Putative 1-acyl-sn-glycerol-3-phosphate acyltransferase acl-1 (acl-1)
4. Transport: PA(18:0/18:1(9Z)) [Mitochondrial Outer Membrane] => PA(18:0/18:1(9Z)) [Mitochondrial Inner Membrane]
5. Cytidine triphosphate + PA(18:0/18:1(9Z)) => CDP-DG(18:0/18:1(9Z)) + Pyrophosphate; catalysed by Phosphatidate cytidylyltransferase (cdgs-1); EC 2.7.7.41
6. CDP-DG(18:0/18:1(9Z)) + Glycerol 3-phosphate => Cytidine monophosphate + PGP(18:0/18:1(9Z)); catalysed by CDP-diacylglycerol--glycerol-3-phosphate 3-phosphatidyltransferase (pgs-1); EC 2.7.8.5
7. Water + PGP(18:0/18:1(9Z)) => PG(18:0/18:1(9Z)) + Phosphate; catalysed by Uncharacterized protein (F13D11.3)
8. PG(18:0/18:1(9Z)) + CDP-DG(18:1(9Z)/18:1(9Z)) => Cytidine monophosphate + CL(18:0/18:1(9Z)/18:1(9Z)/18:1(9Z)); catalysed by Probable cardiolipin synthase (CMP-forming) (crls-1)

## Linked pathways
Glycolysis via Dihydroxyacetone phosphate

## Proteins
Probable glycerol-3-phosphate dehydrogenase 2 (gpdh-2, P34517); Probable cardiolipin synthase (CMP-forming) (crls-1, O01916); Uncharacterized protein (F13D11.3, Q19388); CDP-diacylglycerol--glycerol-3-phosphate 3-phosphatidyltransferase (pgs-1, Q9BL79); Phosphatidate cytidylyltransferase (cdgs-1, P53439); Putative 1-acyl-sn-glycerol-3-phosphate acyltransferase acl-1 (acl-1, Q93841); Probable glycerol-3-phosphate acyltransferase, mitochondrial (acl-6, Q22949)

## Metabolites
CDP-DG(18:0/18:1(9Z)); CDP-DG(18:1(9Z)/18:1(9Z)); CL(18:0/18:1(9Z)/18:1(9Z)/18:1(9Z)); Coenzyme A; Cytidine monophosphate; Cytidine triphosphate; Dihydroxyacetone phosphate; Glycerol 3-phosphate; Hydrogen Ion; LPA(18:0/0:0); NAD; NADH; Oleoyl-CoA; PA(18:0/18:1(9Z)); PG(18:0/18:1(9Z)); PGP(18:0/18:1(9Z)); Phosphate; Pyrophosphate; Stearoyl-CoA; Water

## Description
Cardiolipin (CL) is an important component of the inner mitochondrial membrane where it constitutes about 20% of the total lipid composition. It is essential for the optimal function of numerous enzymes that are involved in mitochondrial energy metabolism (Wikipedia). Cardiolipin biosynthesis occurs mainly in the mitochondria, but there also exists an alternative synthesis route for CDP-diacylglycerol that takes place in the endoplasmic reticulum. This second route may supplement this pathway. All membrane-localized enzymes are coloured dark green in the image. First, dihydroxyacetone phosphate (or glycerone phosphate) from glycolysis is used by the cytosolic enzyme glycerol-3-phosphate dehydrogenase [NAD(+)] to synthesize sn-glycerol 3-phosphate. Second, the mitochondrial outer membrane enzyme glycerol-3-phosphate acyltransferase esterifies an acyl-group to the sn-1 position of sn-glycerol 3-phosphate to form 1-acyl-sn-glycerol 3-phosphate (lysophosphatidic acid or LPA). Third, the enzyme 1-acyl-sn-glycerol-3-phosphate acyltransferase converts LPA into phosphatidic acid (PA or 1,2-diacyl-sn-glycerol 3-phosphate) by esterifying an acyl-group to the sn-2 position of the glycerol backbone. PA is then transferred to the inner mitochondrial membrane to continue cardiolipin synthesis. Fourth, magnesium-dependent phosphatidate cytidylyltransferase catalyzes the conversion of PA into CDP-diacylglycerol. Fifth, CDP-diacylglycerol--glycerol-3-phosphate 3-phosphatidyltransferase synthesizes phosphatidylglycerophosphate (PGP). Sixth, phosphatidylglycerophosphatase and protein-tyrosine phosphatase dephosphorylates PGP to form phosphatidylglycerol (PG). Last, cardiolipin synthase catalyzes the synthesis of cardiolipin by transferring a phosphatidyl group from a second CDP-diacylglycerol to PG.